A KEGG organism pathway
Organism: Gluconacetobacter diazotrophicus PA1 5 (JGI) (Prokaryotes > Bacteria > Alphaproteobacteria > Gluconacetobacter)
Derived from the reference map by orthology, which does not show that the pathway is active here.

Reaction sequence 1
1. (S)-Malate <=> Pyruvate + CO2. (S)-Malate + NADP+ <=> Pyruvate + CO2 + NADPH + H+ (R00216, EC 1.1.1.40). Catalysed by malate dehydrogenase (oxaloacetate-decarboxylating)(NADP+): Gdia_1833.
2. Pyruvate => Phosphoenolpyruvate. ATP + Pyruvate + Orthophosphate <=> AMP + Phosphoenolpyruvate + Diphosphate (R00206, EC 2.7.9.1). Catalysed by pyruvate, orthophosphate dikinase: Gdia_2026.

Reaction sequence 2 (genes listed for only part of it)
1. CO2 + D-Ribulose 1,5-bisphosphate => 3-Phospho-D-glycerate. Reaction R00024. No gene is listed for this step.
2. 3-Phospho-D-glycerate => 3-Phospho-D-glyceroyl phosphate. ATP + 3-Phospho-D-glycerate <=> ADP + 3-Phospho-D-glyceroyl phosphate (R01512, EC 2.7.2.3). Catalysed by phosphoglycerate kinase: Gdia_0520.
3. 3-Phospho-D-glyceroyl phosphate => D-Glyceraldehyde 3-phosphate. D-Glyceraldehyde 3-phosphate + Orthophosphate + NAD+ <=> 3-Phospho-D-glyceroyl phosphate + NADH + H+ (R01061, EC 1.2.1.12). Catalysed by glyceraldehyde 3-phosphate dehydrogenase (phosphorylating): Gdia_0519.
4. D-Glyceraldehyde 3-phosphate <=> Glycerone phosphate (R01015, EC 5.3.1.1). Catalysed by triosephosphate isomerase (TIM): Gdia_0154.
5. D-Glyceraldehyde 3-phosphate + Glycerone phosphate => D-Fructose 1,6-bisphosphate. D-Fructose 1,6-bisphosphate <=> Glycerone phosphate + D-Glyceraldehyde 3-phosphate (R01068, EC 4.1.2.13). Catalysed by fructose-bisphosphate aldolase, class I: Gdia_1516.
6. D-Fructose 1,6-bisphosphate => D-Fructose 6-phosphate. D-Fructose 1,6-bisphosphate + H2O <=> D-Fructose 6-phosphate + Orthophosphate (R00762, EC 3.1.3.11). Catalysed by fructose-1,6-bisphosphatase II / sedoheptulose-1,7-bisphosphatase: Gdia_2503.
7. D-Fructose 6-phosphate + D-Glyceraldehyde 3-phosphate <=> D-Erythrose 4-phosphate + D-Xylulose 5-phosphate (R01067, EC 2.2.1.1). Catalysed by transketolase: Gdia_0518, Gdia_2307, Gdia_2348.
8. D-Erythrose 4-phosphate + Glycerone phosphate => Sedoheptulose 1,7-bisphosphate. Sedoheptulose 1,7-bisphosphate <=> Glycerone phosphate + D-Erythrose 4-phosphate (R01829, EC 4.1.2.13). Catalysed by fructose-bisphosphate aldolase, class I: Gdia_1516.
9. From the product of step 7: D-Erythrose 4-phosphate + D-Fructose 6-phosphate => Sedoheptulose 7-phosphate + D-Glyceraldehyde 3-phosphate. Sedoheptulose 7-phosphate + D-Glyceraldehyde 3-phosphate <=> D-Erythrose 4-phosphate + D-Fructose 6-phosphate (R08575, EC 2.2.1.2). Catalysed by transaldolase / glucose-6-phosphate isomerase: Gdia_2349.
10. From the product of step 8: Sedoheptulose 1,7-bisphosphate => Sedoheptulose 7-phosphate. Sedoheptulose 1,7-bisphosphate + H2O <=> Sedoheptulose 7-phosphate + Orthophosphate (R01845, EC 3.1.3.11, 3.1.3.37). Catalysed by fructose-1,6-bisphosphatase II / sedoheptulose-1,7-bisphosphatase: Gdia_2503.
11. Sedoheptulose 7-phosphate + D-Glyceraldehyde 3-phosphate <=> D-Ribose 5-phosphate + D-Xylulose 5-phosphate (R01641, EC 2.2.1.1). Catalysed by transketolase: Gdia_0518, Gdia_2307, Gdia_2348.
12. D-Ribose 5-phosphate <=> D-Ribulose 5-phosphate (R01056, EC 5.3.1.6). Catalysed by ribose 5-phosphate isomerase A: Gdia_2355.
13. From the product of step 11: D-Xylulose 5-phosphate => D-Ribulose 5-phosphate. D-Ribulose 5-phosphate <=> D-Xylulose 5-phosphate (R01529, EC 5.1.3.1). Catalysed by ribulose-phosphate 3-epimerase: Gdia_0626.
14. D-Ribulose 5-phosphate => D-Ribulose 1,5-bisphosphate. Reaction R01523. No gene is listed for this step.

Reaction sequence 3 (genes listed for only part of it)
1. Phosphoenolpyruvate => Oxaloacetate. Orthophosphate + Oxaloacetate <=> H2O + Phosphoenolpyruvate + CO2 (R00345, EC 4.1.1.31). Catalysed by phosphoenolpyruvate carboxylase: Gdia_3306.
2. Oxaloacetate <=> L-Aspartate. Reaction R00355. No gene is listed for this step.
3. L-Aspartate <=> Oxaloacetate. Reaction R00355. No gene is listed for this step.
4. Oxaloacetate => Phosphoenolpyruvate. ATP + Oxaloacetate <=> ADP + Phosphoenolpyruvate + CO2 (R00341, EC 4.1.1.49). Catalysed by phosphoenolpyruvate carboxykinase (ATP): Gdia_1393.

The pathway described above: Carbon fixation in photosynthetic organisms - Gluconacetobacter diazotrophicus PA1 5 (JGI)
KEGG pathway gdj00710
Class: Metabolism > Energy metabolism

Modules complete in this genome
CAM (Crassulacean acid metabolism), light (M00169)
